AGORA2 Streptococcus agalactiae MRI Z1 038: Lysine metabolism
Organism: Streptococcus agalactiae MRI Z1 038
7 reactions and 5 genes.

1. Lysine biosynthesis AAA pathway 2/AcetylCoA to Lysine (ACCOALYS2)
   N2-Acetyl-L-aminoadipyl-delta-phosphate + NADPH => N2-Acetyl-L-aminoadipate semialdehyde + NADP+ + phosphate  (cytosol)
   Genes: WP_000542450.1 or SAG0145_RS217195

2. Acetyl-L,L-diaminopimelate aminotransferase (ACEDIPIT), EC 2.6.1.-
   2-Oxoglutarate + N6-Acetyl-LL-2,6-diaminoheptanedioate <=> N Acetyl L 2 amino 6 oxopimelate + L-glutamate  (cytosol)
   Genes: SAG0145_RS214075

3. N2-(D-1-carboxylethyl)-L-lysine:NADP+ oxidoreductase (L-lysine-forming) (CELYSOR)
   H2O + Lysopine + NADP+ <=> H+ + L-lysine + NADPH + Pyruvate  (cytosol)
   Genes: SAG0145_RS215425 or WP_001865901.1

4. dihydrodipicolinate synthase (DHDPS), EC 4.3.3.7
   L-Aspartate 4-semialdehyde + Pyruvate => 2,3-Dihydrodipicolinate + 2 H2O + H+  (cytosol)

5. dihydrodipicolinate reductase (NADPH) (DHDPRy), EC 1.3.1.26
   2,3-Dihydrodipicolinate + H+ + NADPH => NADP+ + 2,3,4,5-Tetrahydrodipicolinate  (cytosol)

6. 2,3,4,5-Tetrahydrodipicolinate conversion to L-2-Amino-6-oxopimelate (spontaneous) (L2A6OD2s)
   H2O + H+ + 2,3,4,5-Tetrahydrodipicolinate => L-2-Amino-6-oxopimelate  (cytosol)

7. L-2-Amino-6-oxopimelate conversion to 2,3,4,5-Tetrahydrodipicolinate (spontaneous) (L2A6ODs)
   L-2-Amino-6-oxopimelate => H2O + H+ + 2,3,4,5-Tetrahydrodipicolinate  (cytosol)

Genes: WP_000542450.1, SAG0145_RS217195, SAG0145_RS214075, SAG0145_RS215425, WP_001865901.1